# Cardiolipin Biosynthesis CL(14:0/14:0(3-OH)/14:0/14:0(3-OH)) (SMP0668875)

Organism: Escherichia coli (strain SMS-3-5 / SECEC)
Category: Metabolite Pathway / Metabolic
Propagated by homology from SMP0631197

## Description
Phospholipids are membrane components in E. coli. The major phospholipids of E. coli are phosphatidylethanolamine, phosphatidylglycerol, and cardiolipin. All phospholipids contain sn-glycerol-3-phosphate esterified with fatty acids at the sn-1 and sn-2 positions. The reaction starts from a glycerone phosphate (dihydroxyacetone phosphate) produced in glycolysis. The glycerone phosphate is transformed into an sn-glycerol 3-phosphate (glycerol 3 phosphate) by NADPH-driven glycerol-3-phosphate dehydrogenase. sn-Glycerol 3-phosphate is transformed to a 1-acyl-sn-glycerol 3-phosphate (lysophosphatidic acid). This can be achieved by an sn-glycerol-3-phosphate acyltransferase that interacts either with a long-chain acyl-CoA or with an acyl-[acp]. The 1-acyl-sn-glycerol 3-phosphate is transformed into a 1,2-diacyl-sn-glycerol 3-phosphate (phosphatidic acid) through a 1-acylglycerol-3-phosphate O-acyltransferase. This compound is then converted into a CPD-diacylglycerol through a CTP phosphatidate cytididyltransferase. CPD-diacylglycerol can be transformed either into an L-1-phosphatidylserine or an L-1-phosphatidylglycerol-phosphate through a phosphatidylserine synthase or a phosphatidylglycerophosphate synthase, respectively. The L-1-phosphatidylserine transforms into L-1-phosphatidylethanolamine through a phosphatidylserine decarboxylase. On the other hand, L-1-phosphatidylglycerol-phosphate gets transformed into an L-1-phosphatidyl-glycerol through a phosphatidylglycerophosphatase. These 2 products combine to produce a cardiolipin and an ethanolamine. The L-1 phosphatidyl-glycerol can also interact with cardiolipin synthase resulting in a glycerol and a cardiolipin.

## References
PMID 18708504